AGORA2 Streptococcus agalactiae FSL S3 170: Pentose phosphate pathway
Organism: Streptococcus agalactiae FSL S3 170
18 reactions and 33 genes.

reaction | equation | compartment | EC | gene rule | PMID
5DGLCNR: 5-dehydro-D-gluconate reductase | 5-Dehydro-D-gluconate + H+ + NADPH ⇌ D-gluconate + NADP+ | cytosol | 1.1.1.69 | WP_017284817.1 | -
DRBK: Deoxyribokinase | ATP + 2-deoxy-D-ribose → 2-deoxy-D-ribose 5-phosphate(2-) + ADP + H+ | cytosol | 2.7.1.15 | SAG0034_RS23110 or WP_000065863.1 | -
DRPAr: 2-Deoxy-D-ribose-5-phosphate acetaldehyde-lyase | 2-deoxy-D-ribose 5-phosphate(2-) ⇌ Acetaldehyde + Glyceraldehyde 3-phosphate | cytosol | 4.1.2.4 | SAG0034_RS20520 | -
EDA_R: 2-dehydro-3-deoxy-D-gluconate-6-phosphate | 2-Dehydro-3-deoxy-D-gluconate 6-phosphate ⇌ Glyceraldehyde 3-phosphate + Pyruvate | cytosol | 4.1.2.14 | (SAG0034_RS15400 or SAG0034_RS22530) and (SAG0034_RS22530 or SAG0034_RS15400) | -
TALA: Transaldolase | Glyceraldehyde 3-phosphate + Sedoheptulose 7-phosphate ⇌ D-Erythrose 4-phosphate + D-Fructose 6-phosphate | cytosol | 2.2.1.2 | (fsa or SAG0034_RS20755 or SAG0034_RS21310) or WP_000140345.1 | -
FBA3: Sedoheptulose 1,7-bisphosphate D-glyceraldehyde-3-phosphate-lyase | Sedoheptulose 1,7-bisphosphate ⇌ Dihydroxyacetone phosphate + D-Erythrose 4-phosphate | cytosol | 4.1.2.13 | SAG0034_RS23070 | -
TKT2: Transketolase | D-Erythrose 4-phosphate + D-xylulose 5-phosphate(2-) ⇌ D-Fructose 6-phosphate + Glyceraldehyde 3-phosphate | cytosol | 2.2.1.1 | (WP_001203822.1 or WP_000141862.1 or SAG0034_RS19440) or SAG0034_RS22140 or SAG0034_RS22135 | -
TKT1: Transketolase | alpha-D-Ribose 5-phosphate + D-xylulose 5-phosphate(2-) ⇌ Glyceraldehyde 3-phosphate + Sedoheptulose 7-phosphate | cytosol | 2.2.1.1 | (WP_001203822.1 or WP_000141862.1 or SAG0034_RS19440) or SAG0034_RS22140 or SAG0034_RS22135 | -
PFK_3: ATPSedoheptulose 7-phosphate 1-phosphotransferase | ATP + Sedoheptulose 7-phosphate → ADP + H+ + Sedoheptulose 1,7-bisphosphate | cytosol | 2.7.1.11 | (WP_000820834.1 or SAG0034_RS20200) or SAG0034_RS21530 | -
r0570: 2-Deoxy-D-Ribose 1-Phosphate 1, 5-Phosphomutase Ec:5.4.2.7 | 2-Deoxy-D-ribose 1-phosphate ⇌ 2-deoxy-D-ribose 5-phosphate(2-) | cytosol | 5.4.2.7 | SAG0034_RS0112170 or WP_000530455.1 | -
HMR_9800: ATP:Sedoheptulose 1-Phosphotransferase | Sedoheptulose + ATP ⇌ Sedoheptulose 1-phosphate + ADP + H+ | cytosol | 2.7.1.3 | SAG0034_RS20245 | -
PPM: Phosphopentomutase | alpha-D-Ribose 1-phosphate ⇌ alpha-D-Ribose 5-phosphate | cytosol | 5.4.2.-, 5.4.2.2, 5.4.2.7 | WP_000530455.1 or SAG0034_RS0112170 | -
PRPPS: Phosphoribosylpyrophosphate Synthetase | ATP + alpha-D-Ribose 5-phosphate ⇌ AMP + H+ + 5-Phospho-alpha-D-ribose 1-diphosphate | cytosol | 2.7.6.1 | SAG0034_RS15100 | -
RPI: Ribose-5-Phosphate Isomerase | alpha-D-Ribose 5-phosphate ⇌ D-ribulose 5-phosphate(2-) | cytosol | 5.3.1.6 | SAG0034_RS18465 or rpiA | -
RPE: Ribulose 5-Phosphate 3-Epimerase | D-ribulose 5-phosphate(2-) ⇌ D-xylulose 5-phosphate(2-) | cytosol | 5.1.3.1 | (SAG0034_RS15745 or WP_000106175.1) or (WP_000139157.1 or SAG0034_RS18545) | -
XU5PG3PL: D-Xylulose 5-phosphate D-glyceraldehyde-3-phosphate-lyase | phosphate + D-xylulose 5-phosphate(2-) → Acetyl phosphate + Glyceraldehyde 3-phosphate + H2O | cytosol | 4.1.2.22 | SAG0034_RS20800 or WP_001288411.1 | -
RBK: Ribokinase | ATP + D-ribose → ADP + H+ + alpha-D-Ribose 5-phosphate | cytosol | 2.7.1.15 | SAG0034_RS23110 or WP_000065863.1 | -
RBK_D: D-Ribulokinase | ATP + D-ribulose → ADP + H+ + D-ribulose 5-phosphate(2-) | cytosol | 2.7.1.47 | WP_000280430.1 or SAG0034_RS14745 | -

Genes: WP_017284817.1, SAG0034_RS23110, WP_000065863.1, SAG0034_RS20520, SAG0034_RS15400, SAG0034_RS22530, SAG0034_RS23070, SAG0034_RS20245, WP_000820834.1, SAG0034_RS20200, SAG0034_RS21530, WP_000530455.1, SAG0034_RS0112170, SAG0034_RS15100, WP_000280430.1, SAG0034_RS14745, SAG0034_RS15745, WP_000106175.1, WP_000139157.1, SAG0034_RS18545, SAG0034_RS18465, rpiA, fsa, SAG0034_RS20755, SAG0034_RS21310, WP_000140345.1, WP_001203822.1, WP_000141862.1, SAG0034_RS19440, SAG0034_RS22140, SAG0034_RS22135, SAG0034_RS20800, WP_001288411.1